Valine, leucine and isoleucine degradation in Limosilactobacillus reuteri
Subsystem of Lactobacillus reuteri strain 114h (Tjmoutinho/Lactobacillus), a genome-scale metabolic model of Limosilactobacillus reuteri. It holds 6 reactions and 3 genes.
The model file names no subsystems; reactions are grouped by the subsystem or pathway that their identifiers have in BiGG, VMH, KEGG or MetaCyc, so a group may be only a fragment of its pathway.

- NAD + 2-methyl-3-hydroxy-butyryl-CoA <=> NADH + H+ + 2-Methylacetoacetyl-CoA in the cytosol. (2S,3S)-3-hydroxy-2-methylbutanoyl-CoA:NAD+ oxidoreductase (EC 1.1.1.178, 1.1.1.35), encoded by 1598_._325_._peg_._592 or 1598_._325_._peg_._592.
- Acetyl-CoA + Propionyl-CoA <=> CoA + 2-Methylacetoacetyl-CoA in the cytosol. acetyl-CoA:propanoyl-CoA 2-C-acetyltransferase (EC 2.3.1.16, 2.3.1.9), encoded by 1598_._325_._peg_._547.
- L-Leucine <=> L-beta-Leucine in the cytosol. (2S)-alpha-Leucine 2,3-aminomutase (EC 5.4.3.7), encoded by 1598_._325_._peg_._1573.
- 2-methyl-3-hydroxy-butyryl-CoA => H2O + Tiglyl-CoA in the cytosol. (2S,3S)-3-Hydroxy-2-methylbutanoyl-CoA hydro-liase (EC 4.2.1.17), no gene assigned.
- HMG-CoA => H2O + 3-Methylglutaconyl-CoA in the cytosol. (S)-3-Hydroxy-3-methylglutaryl-CoA hydro-lyase (trans-3-methylglutaconyl-CoA-forming) (EC 4.2.1.18), no gene assigned.
- ADP + Phosphate + H+ + 3-Methylglutaconyl-CoA => ATP + H2CO3 + Dimethylacryloyl-CoA in the cytosol. 3-Methylcrotonoyl-CoA:carbon-dioxide ligase (ADP-forming) (EC 6.4.1.4), no gene assigned.

Genes: 1598_._325_._peg_._592, 1598_._325_._peg_._1573, 1598_._325_._peg_._547